One subsystem of 28133.89 (emmamglass/ProbioticsAndWomensHealth), a genome-scale metabolic model of Prevotella nigrescens: 3 reactions and 4 genes.
The model file names no subsystems; reactions are grouped by the subsystem or pathway that their identifiers have in BiGG, VMH, KEGG or MetaCyc, so a group may be only a fragment of its pathway.
The model names genes by KEGG entries, such as aps:CFPG_122. These are probably homologs, not this organism's own genes.

1. ALAR, EC 5.1.1.1
   L-Alanine <-> D-Alanine  (cytosol)
   Genes: aps:CFPG_122

2. D-Alanine:poly(ribitol phosphate) ligase (AMP-forming), EC 6.1.1.13
   D-Alanine + (Ribitol phosphate)n + ATP <-> O-D-Alanyl-poly(ribitol phosphate) + PPi + AMP + H+  (cytosol)
   Genes: ppc:HMPREF9154_3069

3. ALAALAr, EC 6.3.2.4
   ATP + 2 D-Alanine -> ADP + Phosphate + H+ + Ala-Ala  (cytosol)
   Genes: hhy:Halhy_2387 or pit:PIN17_A0435

Subsystem: D-Alanine metabolism